One subsystem of Generic genome-scale metabolic model of Homo sapiens (QuantitativeBiology/ai-hackathon-humangem), a genome-scale metabolic model of Homo sapiens: 4 reactions and 1 gene.

reaction | equation | compartment | EC | gene rule | PMID
MAR20106 | 4-hydroxybenzoate + all-trans-decaprenyl-diphosphate → 3-decaprenyl-4-hydroxybenzoate + PPi | cytosol | 2.5.1.39 | UBIAD1 | -
MAR20107 | 4-hydroxybenzoate + all-trans-decaprenyl-diphosphate → 3-decaprenyl-4-hydroxybenzoate + PPi | endoplasmic reticulum | 2.5.1.39 | UBIAD1 | -
MAR20108 | 4-hydroxybenzoate + all-trans-decaprenyl-diphosphate → 3-decaprenyl-4-hydroxybenzoate + PPi | Golgi apparatus | 2.5.1.39 | UBIAD1 | -
MAR20109 | 4-hydroxybenzoate + all-trans-decaprenyl-diphosphate → 3-decaprenyl-4-hydroxybenzoate + PPi | nucleus | 2.5.1.39 | UBIAD1 | -

Subsystem: Ubiquinone and other terpenoid-quinone biosynthesis